1427374.3 (emmamglass/Bacterial_Pathogens_GENRE_Database): Lysine biosynthesis
Organism: Streptococcus agalactiae CNCTC 10/84
5 reactions and 9 genes.
The model file names no subsystems; reactions are grouped by the subsystem or pathway that their identifiers have in BiGG, VMH, KEGG or MetaCyc, so a group may be only a fragment of its pathway.
The model names genes by KEGG entries, such as sagn:W903_0052. These are probably homologs, not this organism's own genes.

1. Acetyl-L,L-diaminopimelate aminotransferase, EC 2.6.1.-
   2-Oxoglutarate + N-acetyl-LL-2,6-diaminopimelate ⇌ L-2-Acetamido-6-oxopimelate + L-Glutamate  (cytosol)
   Genes: sagn:W903_0052

2. 2-Aminoadipic Aminotransferase, EC 2.6.1.39
   L-2-Aminoadipate + 2-Oxoglutarate ⇌ 2-Oxoadipate + L-Glutamate  (cytosol)
   Genes: cbv:U729_3043 or cthd:CDO33_18285

3. UDP-N-acetylmuramoyl-L-alanyl-D-glutamyl-meso-2,6-diaminopimeloyl-D-alanyl-D-alanine synthetase, EC 6.3.2.10, 6.3.2.15
   Ala-Ala + UDP-N-acetylmuramoyl-L-alanyl-D-gamma-glutamyl-meso-2-6-diaminopimelate + ATP ⇌ UDP-N-acetylmuramoyl-L-alanyl-D-glutamyl-6-carboxy-L-lysyl-D-alanyl- D-alanine + ADP + Phosphate + H+  (cytosol)
   Genes: slac:SKTS_14590 or sagn:W903_0859 or halk:CUU95_12670 or hmo:HM1_1592

4. N-Succinyl-LL-2,6-diaminoheptanedioate amidohydrolase, EC 3.5.1.18
   N-Succinyl-L-2,6-diaminopimelate + H2O ⇌ LL-2,6-Diaminopimelate + Succinate  (cytosol)
   Genes: sagn:W903_1634 or stl:stu1127

5. Meso-2,6-Diaminoheptanedioate Carboxy-Lyase (L-Lysine-Forming), EC 4.1.1.20
   meso-2,6-Diaminopimelate + H+ → CO2 + L-Lysine  (cytosol)